One subsystem of output_orthofinder_from_CFT073 (PaulineGHG/aucomana), a genome-scale metabolic model of an organism or community that the file does not name: 3 reactions and 2 genes.

- FMN + NAD(P)H + 2 H+ -> FMNH2 + NAD(P)+ in the cytosol. NAD(P)H-flavin reductase, encoded by (SF0936) or (SF3920).
- FMN + NADPH + 2 H+ -> FMNH2 + NADP+ in the cytosol. FMN reductase, encoded by SF0936.
- FMN + NADH + 2 H+ -> FMNH2 + NAD+ in the cytosol. FMN reductase, encoded by SF0936.

Subsystem: bacterial bioluminescence